Metabolic pathways - Bacteroides thetaiotaomicron VPI-5482 (part 5 of 6)
KEGG pathway bth01100
Organism: Bacteroides thetaiotaomicron VPI-5482 (Prokaryotes > Bacteria > Bacteroidota > Bacteroides)
Genes are placed on KEGG's reference pathway by orthology. The organism may not use every step.

## Further reactions
  Mandelonitrile <=> Prunasin. Prunasin + H2O <=> Mandelonitrile + D-Glucose (R02558, EC 3.2.1.21). Catalysed by beta-glucosidase: BT_1778, BT_1780, BT_1872, BT_2854, BT_3009, BT_3300, BT_3314, BT_3567, BT_4714.
  Prunasin <=> Amygdalin. Prunasin + D-Glucose <=> Amygdalin + H2O (R02985, EC 3.2.1.21). Catalysed by beta-glucosidase: BT_1778, BT_1780, BT_1872, BT_2854, BT_3009, BT_3300, BT_3314, BT_3567, BT_4714.
  Isoquercitrin <=> Rutin. Rutin + H2O <=> Isoquercitrin + beta-L-Rhamnose (R13063, EC 3.2.1.40). Catalysed by alpha-L-rhamnosidase: BT_1013, BT_2523, BT_2524, BT_4076.
  Quercetin <=> Isoquercitrin. Isoquercitrin + H2O <=> Quercetin + beta-D-Glucose (R13065, EC 3.2.1.21). Catalysed by beta-glucosidase: BT_1778, BT_1780, BT_1872, BT_2854, BT_3009, BT_3300, BT_3314, BT_3567, BT_4714.
  Itaconate <=> Itaconyl-CoA. ATP + Itaconate + CoA <=> ADP + Orthophosphate + Itaconyl-CoA (R02404, EC 6.2.1.5). Catalysed by succinyl-CoA synthetase alpha subunit: BT_0787; succinyl-CoA synthetase beta subunit: BT_0788.
  Glycerone phosphate <=> Methylglyoxal. Glycerone phosphate <=> Methylglyoxal + Orthophosphate (R01016, EC 4.2.3.3). Catalysed by methylglyoxal synthase: BT_1098, BT_2150.
  D-Fructose 6-phosphate <=> D-Fructose 1,6-bisphosphate. Diphosphate + D-Fructose 6-phosphate <=> Orthophosphate + D-Fructose 1,6-bisphosphate (R00764, EC 2.7.1.90). Catalysed by diphosphate-dependent phosphofructokinase: BT_0307; ATP-dependent phosphofructokinase / diphosphate-dependent phosphofructokinase: BT_3356.
  D-Ribulose 5-phosphate <=> D-Ribitol 5-phosphate. D-Ribitol 5-phosphate + NADP+ <=> D-Ribulose 5-phosphate + NADPH + H+ (R01525, EC 1.1.1.405). Catalysed by ribitol-5-phosphate 2-dehydrogenase (NADP+) / D-ribitol-5-phosphate cytidylyltransferase: BT_1651.
  GTP <=> Guanosine 3'-diphosphate 5'-triphosphate. ATP + GTP <=> AMP + Guanosine 3'-diphosphate 5'-triphosphate (R00429, EC 2.7.6.5). Catalysed by GTP diphosphokinase / guanosine-3',5'-bis(diphosphate) 3'-diphosphatase: BT_0700, BT_3998.
  Guanosine 3'-diphosphate 5'-triphosphate <=> Guanosine 3',5'-bis(diphosphate). Guanosine 3'-diphosphate 5'-triphosphate + H2O <=> Guanosine 3',5'-bis(diphosphate) + Orthophosphate (R03409, EC 3.6.1.11, 3.6.1.40). Catalysed by exopolyphosphatase / guanosine-5'-triphosphate,3'-diphosphate pyrophosphatase: BT_0540.
  Guanosine 3',5'-bis(diphosphate) <=> GDP. Guanosine 3',5'-bis(diphosphate) + H2O <=> GDP + Diphosphate (R00336, EC 3.1.7.2). Catalysed by GTP diphosphokinase / guanosine-3',5'-bis(diphosphate) 3'-diphosphatase: BT_0700, BT_3998.
  GDP <=> GTP. GTP + Pyruvate <=> GDP + Phosphoenolpyruvate (R00430, EC 2.7.1.40). Catalysed by pyruvate kinase: BT_2841.
  Guanine <=> GMP. GMP + Diphosphate <=> Guanine + 5-Phospho-alpha-D-ribose 1-diphosphate (R01229, EC 2.4.2.22, 2.4.2.8). Catalysed by hypoxanthine phosphoribosyltransferase: BT_4386; xanthine phosphoribosyltransferase: BT_0427.
  Xanthine <=> Xanthosine 5'-phosphate. Xanthosine 5'-phosphate + Diphosphate <=> Xanthine + 5-Phospho-alpha-D-ribose 1-diphosphate (R02142, EC 2.4.2.22, 2.4.2.8). Catalysed by hypoxanthine phosphoribosyltransferase: BT_4386; xanthine phosphoribosyltransferase: BT_0427.
  Xanthosine 5'-phosphate <=> Xanthosine. Xanthosine 5'-phosphate + H2O <=> Xanthosine + Orthophosphate (R02719, EC 3.1.3.5). Catalysed by 5'-nucleotidase: BT_2440; 5'/3'-nucleotidase: BT_4003.
  Xanthosine <=> Xanthine. Xanthosine + Orthophosphate <=> Xanthine + alpha-D-Ribose 1-phosphate (R02297, EC 2.4.2.1). Catalysed by purine-nucleoside phosphorylase: BT_1881.
  dGTP <=> dGMP. dGTP + H2O <=> dGMP + Diphosphate (R01855, EC 3.6.1.-). Catalysed by XTP/dITP diphosphohydrolase: BT_3128.
  dGTP <=> Deoxyguanosine. dGTP + H2O <=> Deoxyguanosine + Triphosphate (R01856, EC 3.1.5.1). Catalysed by dGTPase: BT_3460.
  Deoxyguanosine <=> dGMP. dGMP + H2O <=> Deoxyguanosine + Orthophosphate (R01968, EC 3.1.3.5). Catalysed by 5'-nucleotidase: BT_2440; 5'/3'-nucleotidase: BT_4003.
  Deoxyguanosine <=> Guanine. Deoxyguanosine + Orthophosphate <=> Guanine + 2-Deoxy-D-ribose 1-phosphate (R01969, EC 2.4.2.1). Catalysed by purine-nucleoside phosphorylase: BT_1881.
  GTP <=> dGTP. GTP + Formate <=> dGTP + CO2 + H2O (R11633, EC 1.1.98.6). Catalysed by ribonucleoside-triphosphate reductase (formate): BT_1998.
  Dihydrofolate <=> Folate. Dihydrofolate + NAD+ <=> Folate + NADH + H+ (R02235, EC 1.5.1.3). Catalysed by dihydrofolate reductase: BT_2048.
  Folate <=> Tetrahydrofolate. Tetrahydrofolate + 2 NAD+ <=> Folate + 2 NADH + 2 H+ (R00937, EC 1.5.1.3). Catalysed by dihydrofolate reductase: BT_2048.
  Tetrahydrofolate <=> 10-Formyltetrahydrofolate. 10-Formyltetrahydrofolate + H2O <=> Formate + Tetrahydrofolate (R00944, EC 3.5.1.10). Catalysed by formyltetrahydrofolate deformylase: BT_1381.
  Tetrahydrofolate <=> Folinic acid. Folinic acid + L-Glutamate <=> Tetrahydrofolate + N-Formyl-L-glutamate (R03189, EC 2.1.2.5). Catalysed by glutamate formiminotransferase / 5-formyltetrahydrofolate cyclo-ligase: BT_2693.
  Folinic acid <=> 5,10-Methenyltetrahydrofolate. ATP + Folinic acid + H+ <=> ADP + Orthophosphate + 5,10-Methenyltetrahydrofolate (R02301, EC 6.3.3.2). Catalysed by glutamate formiminotransferase / 5-formyltetrahydrofolate cyclo-ligase: BT_2693; 5-formyltetrahydrofolate cyclo-ligase: BT_4258.
  Tetrahydrofolate <=> 10-Formyltetrahydrofolate. L-Methionyl-tRNA + 10-Formyltetrahydrofolate <=> Tetrahydrofolate + N-Formylmethionyl-tRNA (R03940, EC 2.1.2.9). Catalysed by methionyl-tRNA formyltransferase: BT_3945.
  Tetrahydrofolate <=> 5,10-Methenyltetrahydrofolate. 5'-Phosphoribosylglycinamide + 5,10-Methenyltetrahydrofolate + H2O <=> 5'-Phosphoribosyl-N-formylglycinamide + Tetrahydrofolate (R04326, EC 2.1.2.2). Catalysed by phosphoribosylglycinamide formyltransferase 1: BT_2883, BT_3360.
  Folate <=> Tetrahydrofolate. Tetrahydrofolate + 2 NADP+ <=> Folate + 2 NADPH + 2 H+ (R00940, EC 1.5.1.3). Catalysed by dihydrofolate reductase: BT_2048.
  Dihydrofolate <=> Folate. Dihydrofolate + NADP+ <=> Folate + NADPH + H+ (R02236, EC 1.5.1.3). Catalysed by dihydrofolate reductase: BT_2048.
  L-Methionine <=> Methanethiol. O-Acetyl-L-homoserine + Methanethiol <=> L-Methionine + Acetate (R00651, EC 2.5.1.49). Catalysed by O-acetylhomoserine (thiol)-lyase: BT_1923, BT_2387.
  Adenylyl sulfate <=> P1,P4-Bis(5'-adenosyl)tetraphosphate. Adenylyl sulfate + ATP <=> Sulfate + P1,P4-Bis(5'-adenosyl)tetraphosphate (R01618, EC 2.7.7.53). Catalysed by ATP adenylyltransferase: BT_4586.
  AMP <=> Adenine. AMP + H2O <=> Adenine + D-Ribose 5-phosphate (R00182, EC 3.2.2.4). Catalysed by AMP nucleosidase: BT_0888.
  Adenosine <=> Adenine. Adenosine + Orthophosphate <=> Adenine + alpha-D-Ribose 1-phosphate (R01561, EC 2.4.2.1). Catalysed by purine-nucleoside phosphorylase: BT_1881; purine-nucleoside/S-methyl-5'-thioadenosine phosphorylase / adenosine deaminase: BT_4389.
  AMP <=> Adenine. AMP + Diphosphate <=> Adenine + 5-Phospho-alpha-D-ribose 1-diphosphate (R00190, EC 2.4.2.7). Catalysed by adenine phosphoribosyltransferase: BT_3267.
  P1,P4-Bis(5'-adenosyl)tetraphosphate <=> ADP. ADP + ATP <=> Orthophosphate + P1,P4-Bis(5'-adenosyl)tetraphosphate (R00126, EC 2.7.7.53). Catalysed by ATP adenylyltransferase: BT_4586.
  dATP <=> dADP. dATP + Pyruvate <=> dADP + Phosphoenolpyruvate (R01138, EC 2.7.1.40). Catalysed by pyruvate kinase: BT_2841.
  dADP <=> dAMP. ATP + dAMP <=> ADP + dADP (R01547, EC 2.7.4.3). Catalysed by adenylate kinase: BT_4387.
  dAMP <=> Deoxyadenosine. dAMP + H2O <=> Deoxyadenosine + Orthophosphate (R02088, EC 3.1.3.5). Catalysed by 5'-nucleotidase: BT_2440; 5'/3'-nucleotidase: BT_4003.
  Deoxyadenosine <=> Adenine. Deoxyadenosine + Orthophosphate <=> Adenine + 2-Deoxy-D-ribose 1-phosphate (R02557, EC 2.4.2.1). Catalysed by purine-nucleoside phosphorylase: BT_1881.
  ATP <=> dATP. ATP + Formate <=> dATP + CO2 + H2O (R11634, EC 1.1.98.6). Catalysed by ribonucleoside-triphosphate reductase (formate): BT_1998.
  L-Methionine <=> L-Methionine S-oxide. L-Methionine + Thioredoxin disulfide + H2O <=> L-Methionine S-oxide + Thioredoxin (R02025, EC 1.8.4.14). Catalysed by L-methionine (R)-S-oxide reductase: BT_1810.
  Cob(I)yrinate a,c diamide <=> Adenosyl cobyrinate a,c diamide. Cob(I)yrinate a,c diamide + ATP <=> Adenosyl cobyrinate a,c diamide + Triphosphate (R05220, EC 2.5.1.17). Catalysed by cob(I)alamin adenosyltransferase: BT_2760.
  1-(5'-Phosphoribosyl)-5-amino-4-imidazolecarboxamide <=> 5-Amino-4-imidazolecarboxyamide. 1-(5'-Phosphoribosyl)-5-amino-4-imidazolecarboxamide + Diphosphate <=> 5-Amino-4-imidazolecarboxyamide + 5-Phospho-alpha-D-ribose 1-diphosphate (R04378, EC 2.4.2.7). Catalysed by adenine phosphoribosyltransferase: BT_3267.
  Hypoxanthine <=> Deoxyinosine. Deoxyinosine + Orthophosphate <=> Hypoxanthine + 2-Deoxy-D-ribose 1-phosphate (R02748, EC 2.4.2.1). Catalysed by purine-nucleoside phosphorylase: BT_1881.
  IMP <=> Hypoxanthine. IMP + Diphosphate <=> Hypoxanthine + 5-Phospho-alpha-D-ribose 1-diphosphate (R01132, EC 2.4.2.8). Catalysed by hypoxanthine phosphoribosyltransferase: BT_4386.
  Dimethylallyl diphosphate <=> tRNA containing 6-isopentenyladenosine. Dimethylallyl diphosphate + tRNA adenine <=> Diphosphate + tRNA containing 6-isopentenyladenosine (R01122, EC 2.5.1.75). Catalysed by tRNA dimethylallyltransferase: BT_4203, BT_4323.
  3-Methyl-2-oxobutanoic acid <=> [Dihydrolipoyllysine-residue (2-methylpropanoyl)transferase] S-(2-methylpropanoyl)dihydrolipoyllysine. 3-Methyl-2-oxobutanoic acid + Enzyme N6-(lipoyl)lysine <=> [Dihydrolipoyllysine-residue (2-methylpropanoyl)transferase] S-(2-methylpropanoyl)dihydrolipoyllysine + CO2 (R01701, EC 1.2.4.4). Catalysed by 2-oxoisovalerate dehydrogenase E1 component: BT_0312.
  2-Oxobutanoate <=> Propanoyl-CoA. 2-Oxobutanoate + CoA <=> Propanoyl-CoA + Formate (R06987, EC 2.3.1.54). Catalysed by formate C-acetyltransferase: BT_4738.
  2-Oxobutanoate <=> 2-(alpha-Hydroxypropyl)thiamine diphosphate. 2-Oxobutanoate + Thiamin diphosphate <=> 2-(alpha-Hydroxypropyl)thiamine diphosphate + CO2 (R10996, EC 1.2.4.4). Catalysed by 2-oxoisovalerate dehydrogenase E1 component: BT_0312.
  2-(alpha-Hydroxypropyl)thiamine diphosphate <=> Enzyme N6-(S-propyldihydrolipoyl)lysine. 2-(alpha-Hydroxypropyl)thiamine diphosphate + Enzyme N6-(lipoyl)lysine <=> Enzyme N6-(S-propyldihydrolipoyl)lysine + Thiamin diphosphate (R10997, EC 1.2.4.4). Catalysed by 2-oxoisovalerate dehydrogenase E1 component: BT_0312.
  (S)-3-Methyl-2-oxopentanoic acid <=> [Dihydrolipoyllysine-residue (2-methylpropanoyl)transferase] S-(2-methylbutanoyl)dihydrolipoyllysine. (S)-3-Methyl-2-oxopentanoic acid + Enzyme N6-(lipoyl)lysine <=> [Dihydrolipoyllysine-residue (2-methylpropanoyl)transferase] S-(2-methylbutanoyl)dihydrolipoyllysine + CO2 (R04225, EC 1.2.4.4). Catalysed by 2-oxoisovalerate dehydrogenase E1 component: BT_0312.
  alpha-D-Glucose <=> D-Fructose (R00878, EC 5.3.1.5). Catalysed by xylose isomerase: BT_0793.
  D-Fructose <=> D-Fructose 6-phosphate. ATP + D-Fructose <=> ADP + D-Fructose 6-phosphate (R00760, EC 2.7.1.1, 2.7.1.4). Catalysed by hexokinase: BT_2430; fructokinase: BT_1757, BT_3305.
  D-Fructose 1-phosphate <=> Glycerone phosphate. D-Fructose 1-phosphate <=> Glycerone phosphate + D-Glyceraldehyde (R02568, EC 4.1.2.13). Catalysed by fructose-bisphosphate aldolase, class II: BT_1691; fructose-bisphosphate aldolase, class I: BT_1106, BT_1659.
  alpha-D-Glucose <=> beta-D-Glucose (R01602, EC 5.1.3.3). Catalysed by aldose 1-epimerase: BT_0356, BT_0372, BT_2849, BT_3529, BT_3532.
  beta-D-Glucose <=> beta-D-Glucose 6-phosphate. ATP + beta-D-Glucose <=> ADP + beta-D-Glucose 6-phosphate (R01600, EC 2.7.1.1, 2.7.1.2). Catalysed by hexokinase: BT_2430; glucokinase: BT_2493, BT_3600, BT_4654.
  alpha-D-Glucose <=> Dextrin. Dextrin + H2O <=> D-Glucose + Dextrin (R01791, EC 3.2.1.3). Catalysed by glucan 1,4-alpha-glucosidase: susB (BT_3703), BT_4581.
  CTP <=> CMP. CTP + H2O <=> CMP + Diphosphate (R00515, EC 3.6.1.-). Catalysed by nucleoside triphosphate pyrophosphatase: BT_1676.
  CMP <=> Cytidine. CMP + H2O <=> Cytidine + Orthophosphate (R00511, EC 3.1.3.5). Catalysed by 5'-nucleotidase: BT_2440; 5'/3'-nucleotidase: BT_4003.
  Cytidine <=> Uridine. Cytidine + H2O <=> Uridine + Ammonia (R01878, EC 3.5.4.5). Catalysed by cytidine deaminase: BT_1539.
  CMP <=> Cytidine. ATP + Cytidine <=> ADP + CMP (R00513, EC 2.7.1.48). Catalysed by uridine kinase: BT_0184, BT_2527.
  CMP <=> Cytidine. UTP + Cytidine <=> UDP + CMP (R00516). Catalysed by uridine kinase: BT_0184, BT_2527.
  CMP <=> Cytidine. GTP + Cytidine <=> GDP + CMP (R00517, EC 2.7.1.48). Catalysed by uridine kinase: BT_0184, BT_2527.
  CMP <=> Cytidine. dATP + Cytidine <=> dADP + CMP (R01548). Catalysed by uridine kinase: BT_0184, BT_2527.
  CMP <=> Cytidine. dGTP + Cytidine <=> dGDP + CMP (R02091). Catalysed by uridine kinase: BT_0184, BT_2527.
  CMP <=> Cytidine. dCTP + Cytidine <=> dCDP + CMP (R02371). Catalysed by uridine kinase: BT_0184, BT_2527.
  CMP <=> Cytidine. dUTP + Cytidine <=> dUDP + CMP (R02372). Catalysed by uridine kinase: BT_0184, BT_2527.
  CDP <=> CMP. ATP + CMP <=> ADP + CDP (R00512, EC 2.7.4.25). Catalysed by CMP/dCMP kinase: BT_2060.
  dUMP <=> dCMP. dCMP + H2O <=> dUMP + Ammonia (R01663, EC 3.5.4.12). Catalysed by dCMP deaminase: BT_4260.
  dUTP <=> UTP. UTP + Formate <=> dUTP + CO2 + H2O (R11635, EC 1.1.98.6). Catalysed by ribonucleoside-triphosphate reductase (formate): BT_1998.
  CTP <=> dCTP. CTP + Formate <=> dCTP + CO2 + H2O (R11636, EC 1.1.98.6). Catalysed by ribonucleoside-triphosphate reductase (formate): BT_1998.
  Glutaconyl-1-CoA <=> Crotonoyl-CoA. Glutaconyl-1-CoA <=> Crotonoyl-CoA + CO2 (R03028, EC 1.3.8.6, 7.2.4.5). Catalysed by carboxybiotin decarboxylase: BT_1689, BT_1696, BT_4415.
  L-Serine <=> Dehydroalanine. L-Serine <=> Dehydroalanine + H2O (R00590, EC 4.3.1.17). Catalysed by L-serine dehydratase: BT_4678.
  L-Serine <=> 5,10-Methylenetetrahydromethanopterin. L-Serine + 5,6,7,8-Tetrahydromethanopterin <=> 5,10-Methylenetetrahydromethanopterin + Glycine + H2O (R09099, EC 2.1.2.1). Catalysed by glycine hydroxymethyltransferase: BT_0738.
  N-Acetyl-D-glucosamine <=> N-Acetyl-D-mannosamine (R01207, EC 5.1.3.8). Catalysed by N-acylglucosamine 2-epimerase: BT_0437, BT_0453, BT_3605.
  Chitobiose <=> N-Acetyl-D-glucosamine. Chitobiose + H2O <=> 2 N-Acetyl-D-glucosamine (R00022, EC 3.2.1.52). Catalysed by hexosaminidase: BT_0459, BT_0460, BT_0506, BT_1051, BT_1627, BT_2459, BT_3178, BT_3598, BT_3868, BT_4337, BT_4394, BT_4681.
  Uroporphyrinogen I <=> Coproporphyrinogen I. Uroporphyrinogen I <=> Coproporphyrinogen I + 4 CO2 (R04972, EC 4.1.1.37). Catalysed by uroporphyrinogen decarboxylase: BT_0343.
  Hydroxyproline <=> L-1-Pyrroline-3-hydroxy-5-carboxylate. Hydroxyproline + NAD+ <=> L-1-Pyrroline-3-hydroxy-5-carboxylate + NADH + H+ (R03291, EC 1.5.1.2). Catalysed by pyrroline-5-carboxylate reductase: BT_1902, BT_3757.
  Hydroxyproline <=> L-1-Pyrroline-3-hydroxy-5-carboxylate. Hydroxyproline + NADP+ <=> L-1-Pyrroline-3-hydroxy-5-carboxylate + NADPH + H+ (R03293, EC 1.5.1.2). Catalysed by pyrroline-5-carboxylate reductase: BT_1902, BT_3757.
  alpha-D-Ribose 1-phosphate <=> D-Ribose 5-phosphate (R01057, EC 5.4.2.2). Catalysed by phosphoglucomutase: BT_1548.
  UMP <=> UTP. UTP + H2O <=> UMP + Diphosphate (R00662, EC 3.6.1.-). Catalysed by nucleoside triphosphate pyrophosphatase: BT_1676.
  UMP <=> Uridine. UMP + H2O <=> Uridine + Orthophosphate (R00963, EC 3.1.3.5). Catalysed by 5'-nucleotidase: BT_2440; 5'/3'-nucleotidase: BT_4003.
  UMP <=> Uracil. UMP + Diphosphate <=> Uracil + 5-Phospho-alpha-D-ribose 1-diphosphate (R00966, EC 2.4.2.9). Catalysed by uracil phosphoribosyltransferase: BT_2791.
  UMP <=> Uridine. UTP + Uridine <=> UDP + UMP (R00967). Catalysed by uridine kinase: BT_0184, BT_2527.
  UMP <=> Uridine. GTP + Uridine <=> GDP + UMP (R00968, EC 2.7.1.48). Catalysed by uridine kinase: BT_0184, BT_2527.
  UMP <=> Uridine. ITP + Uridine <=> IDP + UMP (R00970). Catalysed by uridine kinase: BT_0184, BT_2527.
  UMP <=> Uridine. dGTP + Uridine <=> dGDP + UMP (R01880). Catalysed by uridine kinase: BT_0184, BT_2527.
  UMP <=> Uridine. dTTP + Uridine <=> dTDP + UMP (R02097). Catalysed by uridine kinase: BT_0184, BT_2527.
  UMP <=> Uridine. dCTP + Uridine <=> dCDP + UMP (R02327). Catalysed by uridine kinase: BT_0184, BT_2527.
  UMP <=> Uridine. dUTP + Uridine <=> dUDP + UMP (R02332). Catalysed by uridine kinase: BT_0184, BT_2527.
  Thiamin diphosphate <=> Thiamin monophosphate. Thiamin diphosphate + H2O <=> Thiamin monophosphate + Orthophosphate (R00615, EC 3.6.1.-). Catalysed by ribosome biogenesis GTPase / thiamine phosphate phosphatase: BT_1190, BT_2250.
  Thiamin diphosphate <=> Thiamin triphosphate. Thiamin diphosphate + ADP <=> Thiamin triphosphate + AMP (R11319, EC 2.7.4.3). Catalysed by adenylate kinase: BT_4387.
  Inositol 1-phosphate <=> myo-Inositol. Inositol 1-phosphate + H2O <=> myo-Inositol + Orthophosphate (R01185, EC 3.1.3.25). Catalysed by myo-inositol-1(or 4)-monophosphatase: BT_2801.
  2-Polyprenyl-6-methoxy-1,4-benzoquinone <=> 2-Polyprenyl-3-methyl-6-methoxy-1,4-benzoquinone. 2-Polyprenyl-6-methoxy-1,4-benzoquinone + S-Adenosyl-L-methionine <=> 2-Polyprenyl-3-methyl-6-methoxy-1,4-benzoquinone + S-Adenosyl-L-homocysteine (R08774). Catalysed by demethylmenaquinone methyltransferase / 2-methoxy-6-polyprenyl-1,4-benzoquinol methylase: BT_4216.
  Links Ubiquinol and Ubiquinone. 2 Ubiquinol + Oxygen + 4 H+ <=> 2 Ubiquinone + 2 H2O + 4 H+ (R11325, EC 7.1.1.7). Catalysed by cytochrome bd ubiquinol oxidase subunit I: BT_1210; cytochrome bd ubiquinol oxidase subunit II: BT_1209.
  meso-2,6-Diaminoheptanedioate <=> UDP-N-acetylmuramoyl-L-alanyl-gamma-D-glutamyl-meso-2,6-diaminopimelate. ATP + UDP-N-acetylmuramoyl-L-alanyl-D-glutamate + meso-2,6-Diaminoheptanedioate <=> ADP + Orthophosphate + UDP-N-acetylmuramoyl-L-alanyl-gamma-D-glutamyl-meso-2,6-diaminopimelate (R02788, EC 6.3.2.13). Catalysed by UDP-N-acetylmuramoyl-L-alanyl-D-glutamate--2,6-diaminopimelate ligase: BT_3452.
  UDP-N-acetylmuramoyl-L-alanyl-gamma-D-glutamyl-meso-2,6-diaminopimelate <=> UDP-N-acetylmuramoyl-L-alanyl-D-glutamyl-6-carboxy-L-lysyl-D-alanyl-D-alanine. ATP + UDP-N-acetylmuramoyl-L-alanyl-gamma-D-glutamyl-meso-2,6-diaminopimelate + D-Alanyl-D-alanine <=> ADP + Orthophosphate + UDP-N-acetylmuramoyl-L-alanyl-D-glutamyl-6-carboxy-L-lysyl-D-alanyl-D-alanine (R04617, EC 6.3.2.10). Catalysed by Alr-MurF fusion protein: BT_4101; UDP-N-acetylmuramoyl-tripeptide--D-alanyl-D-alanine ligase: BT_3644.
  UDP-N-acetylmuramoyl-L-alanyl-D-glutamyl-6-carboxy-L-lysyl-D-alanyl-D-alanine <=> Undecaprenyl-diphospho-N-acetylmuramoyl-L-alanyl-D-glutamyl-meso-2,6-diaminopimeloyl-D-alanyl-D-alanine. UDP-N-acetylmuramoyl-L-alanyl-D-glutamyl-6-carboxy-L-lysyl-D-alanyl-D-alanine + di-trans,poly-cis-Undecaprenyl phosphate <=> UMP + Undecaprenyl-diphospho-N-acetylmuramoyl-L-alanyl-D-glutamyl-meso-2,6-diaminopimeloyl-D-alanyl-D-alanine (R05630, EC 2.7.8.13). Catalysed by phospho-N-acetylmuramoyl-pentapeptide-transferase: BT_3451.
  Undecaprenyl-diphospho-N-acetylmuramoyl-L-alanyl-D-glutamyl-meso-2,6-diaminopimeloyl-D-alanyl-D-alanine <=> Undecaprenyl-diphospho-N-acetylmuramoyl-(N-acetylglucosamine)-L-alanyl-D-glutamyl-meso-2,6-diaminopimeloyl-D-alanyl-D-alanine. Undecaprenyl-diphospho-N-acetylmuramoyl-L-alanyl-D-glutamyl-meso-2,6-diaminopimeloyl-D-alanyl-D-alanine + UDP-N-acetyl-alpha-D-glucosamine <=> Undecaprenyl-diphospho-N-acetylmuramoyl-(N-acetylglucosamine)-L-alanyl-D-glutamyl-meso-2,6-diaminopimeloyl-D-alanyl-D-alanine + UDP (R05032, EC 2.4.1.227). Catalysed by UDP-N-acetylglucosamine--N-acetylmuramyl-(pentapeptide) pyrophosphoryl-undecaprenol N-acetylglucosamine transferase: BT_3448.
  Sucrose <=> D-Glucose + D-Fructose. Sucrose + H2O <=> D-Fructose + D-Glucose (R00801, EC 3.2.1.20, 3.2.1.26). Catalysed by alpha-glucosidase: BT_0132, BT_0683, BT_1871, BT_2620, BT_3086, BT_3163, BT_3294, BT_3299; beta-fructofuranosidase: BT_1760.
  Cellobiose <=> D-Glucose. Cellobiose + H2O <=> 2 D-Glucose (R00306, EC 3.2.1.21). Catalysed by beta-glucosidase: BT_1778, BT_1780, BT_1872, BT_2854, BT_3009, BT_3300, BT_3314, BT_3567, BT_4714.
  Cellodextrin <=> Cellobiose. Cellodextrin + (n-2) H2O <=> (n-2) D-Glucose + Cellobiose (R02887, EC 3.2.1.21). Catalysed by beta-glucosidase: BT_1778, BT_1780, BT_1872, BT_2854, BT_3009, BT_3300, BT_3314, BT_3567, BT_4714.
  beta-D-Glucoside <=> D-Glucose. beta-D-Glucoside + H2O <=> D-Glucose + ROH (R03527, EC 3.2.1.21). Catalysed by beta-glucosidase: BT_1778, BT_1780, BT_1872, BT_2854, BT_3009, BT_3300, BT_3314, BT_3567, BT_4714.
  L-Xylulose <=> L-Xylulose 1-phosphate. ATP + L-Xylulose <=> ADP + L-Xylulose 1-phosphate (R01902, EC 2.7.1.5). Catalysed by rhamnulokinase: BT_1275, BT_3763.
  L-Xylulose 1-phosphate <=> Glycolaldehyde. L-Xylulose 1-phosphate <=> Glycerone phosphate + Glycolaldehyde (R01785, EC 4.1.2.19). Catalysed by rhamnulose-1-phosphate aldolase: BT_3766.
  L-Arabinose <=> L-Ribulose (R01761, EC 5.3.1.4). Catalysed by L-arabinose isomerase: BT_0351, BT_2909.
  Phenylacetyl-CoA <=> Phenylacetic acid. Phenylacetyl-CoA + H2O <=> Phenylacetic acid + CoA (R09840, EC 3.1.2.-). Catalysed by acyl-CoA thioesterase: BT_3343.
  3-Hydroxyanthranilate <=> Cinnavalininate. 2 3-Hydroxyanthranilate + 4 Oxygen <=> Cinnavalininate + 2 Superoxide + 2 Hydrogen peroxide + 2 H+ (R02670, EC 1.11.1.6). Catalysed by catalase: BT_1971.
  Nicotinate D-ribonucleotide <=> Nicotinate. Nicotinate D-ribonucleotide + Diphosphate + ADP + Orthophosphate <=> Nicotinate + 5-Phospho-alpha-D-ribose 1-diphosphate + ATP + H2O + H+ (R01724, EC 6.3.4.21). Catalysed by nicotinate phosphoribosyltransferase: BT_1913.
  Nicotinate D-ribonucleotide <=> Deamino-NAD+. Deamino-NAD+ + H2O <=> AMP + Nicotinate D-ribonucleotide (R03004, EC 3.6.1.22). Catalysed by NAD+ diphosphatase: BT_1544.
  Nicotinate D-ribonucleotide <=> Nicotinate D-ribonucleoside. Nicotinate D-ribonucleotide + H2O <=> Nicotinate D-ribonucleoside + Orthophosphate (R03346, EC 3.1.3.5). Catalysed by 5'-nucleotidase: BT_2440; 5'/3'-nucleotidase: BT_4003.
  Nicotinate D-ribonucleoside <=> Nicotinate. Nicotinate D-ribonucleoside + Orthophosphate <=> Nicotinate + alpha-D-Ribose 1-phosphate + H+ (R02295, EC 2.4.2.1). Catalysed by purine-nucleoside phosphorylase: BT_1881.
  NAD+ <=> NADP+. ATP + NAD+ <=> ADP + NADP+ (R00104, EC 2.7.1.23). Catalysed by NAD+ kinase: BT_3917.
  NAD+ <=> Nicotinamide. NAD+ + Histone N6-acetyl-L-lysine + H2O <=> Nicotinamide + Histone-L-lysine + O-Acetyl-ADP-ribose + H+ (R10633, EC 2.3.1.286). Catalysed by NAD-dependent protein deacetylase/lipoamidase: BT_2975.
  NAD+ <=> Nicotinamide. NAD+ + Protein N6-acetyl-L-lysine + H2O <=> Nicotinamide + Protein lysine + O-Acetyl-ADP-ribose + H+ (R10634, EC 2.3.1.286). Catalysed by NAD-dependent protein deacetylase/lipoamidase: BT_2975.
  dGDP <=> dGTP. dGTP + Pyruvate <=> dGDP + Phosphoenolpyruvate (R01858, EC 2.7.1.40). Catalysed by pyruvate kinase: BT_2841.
  dGDP <=> dGMP. ATP + dGMP <=> ADP + dGDP (R02090, EC 2.7.4.8). Catalysed by guanylate kinase: BT_2009.
  dCDP <=> dCMP. ATP + dCMP <=> ADP + dCDP (R01665, EC 2.7.4.25). Catalysed by CMP/dCMP kinase: BT_2060.
  Links Enzyme N6-(lipoyl)lysine + 4-Methyl-2-oxopentanoate and [Dihydrolipoyllysine-residue (2-methylpropanoyl)transferase] S-(3-methylbutanoyl)dihydrolipoyllysine. 4-Methyl-2-oxopentanoate + Enzyme N6-(lipoyl)lysine <=> [Dihydrolipoyllysine-residue (2-methylpropanoyl)transferase] S-(3-methylbutanoyl)dihydrolipoyllysine + CO2 (R01702, EC 1.2.4.4). Catalysed by 2-oxoisovalerate dehydrogenase E1 component: BT_0312.
  L-Galactose <=> L-Galactono-1,5-lactone. L-Galactose + NADP+ <=> L-Galactono-1,5-lactone + NADPH + H+ (R12156, EC 1.1.1.-). Catalysed by L-galactose 1-dehydrogenase (NADP+): BT_3614.
  L-Galactono-1,5-lactone <=> L-Galactonate. L-Galactono-1,5-lactone + H2O <=> L-Galactonate (R12155, EC 3.1.1.-). Catalysed by L-galactono-1,5-lactonase: BT_3615.
  L-Galactonate <=> D-Tagaturonate. L-Galactonate + NAD+ <=> D-Tagaturonate + NADH + H+ (R12146, EC 1.1.1.414). Catalysed by L-galactonate 5-dehydrogenase: BT_3617.
  L-Alanine <=> Pyruvate. L-Alanine + NAD+ + H2O <=> Pyruvate + Ammonia + NADH + H+ (R00396, EC 1.4.1.1). Catalysed by alanine dehydrogenase: BT_1554.
  L-Alanine <=> L-Aspartate. L-Aspartate <=> L-Alanine + CO2 (R00397, EC 4.1.1.12). Catalysed by aspartate 4-decarboxylase: BT_0735.
  L-Alanine <=> D-Alanine (R00401, EC 5.1.1.1). Catalysed by Alr-MurF fusion protein: BT_4101.
  Indole <=> L-Tryptophan. L-Tryptophan + H2O <=> Indole + Pyruvate + Ammonia (R00673, EC 4.1.99.1). Catalysed by tryptophanase: BT_1492.
  Indole <=> L-Tryptophan. L-Serine + Indole <=> L-Tryptophan + H2O (R00674, EC 4.2.1.20). Catalysed by tryptophan synthase alpha chain: BT_0527; tryptophan synthase beta chain: BT_0533; tryptophan synthase beta chain: BT_4664.
  Pyridoxal phosphate <=> Pyridoxamine phosphate. Pyridoxamine phosphate + H2O + Oxygen <=> Pyridoxal phosphate + Ammonia + Hydrogen peroxide (R00277, EC 1.4.3.5). Catalysed by pyridoxamine 5'-phosphate oxidase: BT_1577.
  Pyridoxamine phosphate <=> Pyridoxamine. ATP + Pyridoxamine <=> ADP + Pyridoxamine phosphate (R02493, EC 2.7.1.35). Catalysed by pyridoxine kinase: BT_4458.
  O-Phospho-L-serine <=> L-Cysteine. O-Phospho-L-serine + Hydrogen sulfide <=> L-Cysteine + Orthophosphate (R07274, EC 2.5.1.47). Catalysed by cysteine synthase: BT_1852, BT_3080.
  Thiamine <=> 5-(2-Hydroxyethyl)-4-methylthiazole + 4-Amino-5-hydroxymethyl-2-methylpyrimidine. Thiamine + H2O <=> 4-Amino-5-hydroxymethyl-2-methylpyrimidine + 5-(2-Hydroxyethyl)-4-methylthiazole + H+ (R02133, EC 3.5.99.2). Catalysed by thiaminase (transcriptional activator TenA): BT_3146.
  4-Amino-5-aminomethyl-2-methylpyrimidine <=> 4-Amino-5-hydroxymethyl-2-methylpyrimidine. 4-Amino-5-aminomethyl-2-methylpyrimidine + H2O <=> 4-Amino-5-hydroxymethyl-2-methylpyrimidine + Ammonia (R09993, EC 3.5.99.2). Catalysed by thiaminase (transcriptional activator TenA): BT_3146.
  Androstenedione <=> 5alpha-Androstane-3,17-dione. 5alpha-Androstane-3,17-dione + NADP+ <=> Androstenedione + NADPH + H+ (R10242, EC 1.3.1.22). Catalysed by 3-oxo-5-alpha-steroid 4-dehydrogenase 1: BT_2068.
  Thymidine <=> dTMP. ATP + Thymidine <=> ADP + dTMP (R01567, EC 2.7.1.21). Catalysed by thymidine kinase: BT_2275.
  dTTP <=> dTMP. dTTP + H2O <=> dTMP + Diphosphate (R11323, EC 3.6.1.-). Catalysed by nucleoside triphosphate pyrophosphatase: BT_1676.
  Thymidine <=> dTMP. dTMP + H2O <=> Thymidine + Orthophosphate (R01569, EC 3.1.3.5). Catalysed by 5'-nucleotidase: BT_2440; 5'/3'-nucleotidase: BT_4003.
  7,8-Diaminononanoate <=> 8-Amino-7-(carboxyamino)nonanoate. 7,8-Diaminononanoate + CO2 <=> 8-Amino-7-(carboxyamino)nonanoate (R12933, EC 6.3.3.3). Catalysed by dethiobiotin synthetase: BT_1446.
  Biotin <=> Biotinyl-5'-AMP. ATP + Biotin <=> Diphosphate + Biotinyl-5'-AMP (R01074, EC 6.3.4.15). Catalysed by BirA family transcriptional regulator, biotin operon repressor / biotin---[acetyl-CoA-carboxylase] ligase: BT_2238.
  Biotinyl-5'-AMP <=> Holo-[carboxylase]. Biotinyl-5'-AMP + Apo-[carboxylase] <=> AMP + Holo-[carboxylase] (R05145, EC 6.3.4.15). Catalysed by BirA family transcriptional regulator, biotin operon repressor / biotin---[acetyl-CoA-carboxylase] ligase: BT_2238.
  HCO3- <=> CO2. HCO3- + H+ <=> CO2 + H2O (R10092, EC 4.2.1.1). Catalysed by carbonic anhydrase: BT_1681.
  Starch <=> alpha-D-Glucose. Starch + H2O <=> D-Glucose + Starch (R01790, EC 3.2.1.3). Catalysed by glucan 1,4-alpha-glucosidase: susB, BT_4581.
  Starch <=> Dextrin. Starch <=> Dextrin + Maltose (R02112, EC 3.2.1.1). Catalysed by alpha-amylase: susG (BT_3698), BT_4690; alpha-amylase: BT_4305.
  Maltodextrin <=> Maltose. Maltodextrin + H2O <=> Maltose (R11262, EC 3.2.1.1). Catalysed by alpha-amylase: susG, BT_4690; alpha-amylase: BT_4305.
  Maltose <=> D-Glucose. Maltose + H2O <=> 2 D-Glucose (R00028, EC 3.2.1.20). Catalysed by alpha-glucosidase: BT_0132, BT_0683, BT_1871, BT_2620, BT_3086, BT_3163, BT_3294, BT_3299.
  Maltose <=> D-Glucose. Amylose + n D-Glucose <=> n Maltose (R05196, EC 2.4.1.25). Catalysed by 4-alpha-glucanotransferase: BT_2146.
  Tetrahydrobiopterin <=> 7,8-Dihydrobiopterin. Tetrahydrobiopterin + NADP+ <=> 7,8-Dihydrobiopterin + NADPH + H+ (R11765, EC 1.5.1.3). Catalysed by dihydrofolate reductase: BT_2048.
  Naringenin 7-O-beta-D-glucoside <=> Naringin. Naringin + H2O <=> Naringenin 7-O-beta-D-glucoside + beta-L-Rhamnose (R13064, EC 3.2.1.40). Catalysed by alpha-L-rhamnosidase: BT_1013, BT_2523, BT_2524, BT_4076.
  Naringenin <=> Naringenin 7-O-beta-D-glucoside. Naringenin 7-O-beta-D-glucoside + H2O <=> Naringenin + beta-D-Glucose (R13081, EC 3.2.1.21). Catalysed by beta-glucosidase: BT_1778, BT_1780, BT_1872, BT_2854, BT_3009, BT_3300, BT_3314, BT_3567, BT_4714.
  (S)-4-Hydroxymandelonitrile <=> Dhurrin. Dhurrin + H2O <=> (S)-4-Hydroxymandelonitrile + beta-D-Glucose (R10035, EC 3.2.1.21). Catalysed by beta-glucosidase: BT_1778, BT_1780, BT_1872, BT_2854, BT_3009, BT_3300, BT_3314, BT_3567, BT_4714.
  3-Dehydrosphinganine <=> Oxidized ceramide. 3-Dehydrosphinganine + Acyl-CoA <=> Oxidized ceramide + CoA (R13552, EC 2.3.1.-). Catalysed by bacterial ceramide synthase: BT_3032.
  N-Acylsphingosine <=> Glucosylceramide. Glucosylceramide + H2O <=> D-Glucose + N-Acylsphingosine (R01498, EC 3.2.1.45). Catalysed by glucosylceramidase: BT_3312.
  Galactosylceramide <=> GM4. Galactosylceramide + N-Acetylneuraminate <=> GM4 + H2O (R04018, EC 3.2.1.18). Catalysed by sialidase-1: BT_0455.
  Galactosylceramide <=> Sulfatide. Sulfatide + H2O <=> Galactosylceramide + Sulfate (R04856, EC 3.1.6.1). Catalysed by arylsulfatase: BT_1918.
  (GalNAc)2 (GlcA)1 (S)2 <=> DWA-2. G12336 + H2O <=> DWA-2 + N-Acetylgalactosamine 4-sulfate (R07825, EC 3.2.1.35). Catalysed by hyaluronoglucosaminidase: BT_4395.
  Propanoate <=> Propanoyl-CoA. ATP + Propanoate + CoA <=> ADP + Orthophosphate + Propanoyl-CoA (R00920, EC 6.2.1.13). Catalysed by acetate---CoA ligase (ADP-forming): BT_2924.
  Propanoate <=> Propanoyl-CoA. ATP + Propanoate + CoA <=> AMP + Diphosphate + Propanoyl-CoA (R00925, EC 6.2.1.1). Catalysed by acetyl-CoA synthetase: BT_3755.
  Propanoate <=> Propanoyl phosphate. ATP + Propanoate <=> ADP + Propanoyl phosphate (R01353, EC 2.7.2.1). Catalysed by acetate kinase: BT_3693.
  D-Tagatose 6-phosphate <=> D-Tagatose 1,6-bisphosphate. D-Tagatose 6-phosphate + ATP <=> D-Tagatose 1,6-bisphosphate + ADP (R03236, EC 2.7.1.11). Catalysed by 6-phosphofructokinase 1: BT_1102, BT_2062; ATP-dependent phosphofructokinase / diphosphate-dependent phosphofructokinase: BT_3356.
